AUG25_reduced_model_CF_ZeLa_P6_Bio17 (LewisLabUCSD/iCHO3K): FRUCTOSE AND MANNOSE METABOLISM
Organism: an organism or community that the file does not name
16 reactions and 19 genes.

- atp c10h12n5o13p3 + l-fucose → proton + adp c10h12n5o10p2 + l-fucose 1-phosphate in the cytosol. Fucokinase (EC 2.7.1.52), encoded by Fcsk.
- proton + gtp c10h12n5o14p3 + l-fucose 1-phosphate ⇌ diphosphate + gdp-l-fucose in the cytosol. fucose-1-phosphate guanylyltransferase (EC 2.7.7.30), encoded by Fpgt.
- atp c10h12n5o13p3 + d-mannose → proton + adp c10h12n5o10p2 + d-mannose 6-phosphate in the cytosol. hexokinase (D-mannose:ATP) (EC 2.7.1.1, 2.7.1.7), encoded by Gck or Hk1 or Hk2 or Hk3 or Hkdc1.
- d-mannose 6-phosphate ⇌ d-fructose 6-phosphate in the cytosol. mannose-6-phosphate isomerase (EC 5.3.1.8), encoded by Mpi.
- Uridine 5'-triphosphate + d-fructose 6-phosphate → proton + d-fructose 1,6-bisphosphate + udp c9h11n2o12p2 in the cytosol. phosphofructokinase (UTP-dependent), encoded by Pfkp or Pfkl or Pfkm or (Pfkp and Pfkl) or (Pfkp and Pfkm) or (Pfkm and Pfkl).
- d-mannose 1-phosphate ⇌ d-mannose 6-phosphate in the cytosol. phosphomannomutase (EC 5.4.2.8), encoded by Pmm2 or Pmm1.
- proton + gdp c10h12n5o11p2 + d-mannose 1-phosphate → phosphate + gdp-d-mannose in the cytosol. mannose-1-phosphate guanylyltransferase (GDP) (EC 2.7.7.22), encoded by Gmppa or Gmppb.
- gdp-d-mannose → h2o + gdp-4-dehydro-6-deoxy-d-mannose in the cytosol. GDP-D-mannose dehydratase (EC 4.2.1.47), encoded by Gmds.
- proton + gtp c10h12n5o14p3 + d-mannose 1-phosphate → diphosphate + gdp-d-mannose in the cytosol. GTP:alpha-D-mannose-1-phosphate guanylyltransferase Fructose and mannose metabolism EC:2.7.7.13, encoded by Gmppa or Gmppb.
- itp c10h11n4o14p3 + d-mannose → proton + idp c10h11n4o11p2 + d-mannose 6-phosphate in the cytosol. Glycolysis / Glyconeogenesis EC:2.7.1.1, encoded by Hk1 or Hk2 or Hk3.
- datp c10h12n5o12p3 + d-mannose → proton + dadp c10h12n5o9p2 + d-mannose 6-phosphate in the cytosol. Glycolysis / Glyconeogenesis EC:2.7.1.1, encoded by Hk1 or Hk2 or Hk3.
- proton + nicotinamide adenine dinucleotide phosphate - reduced + d-glucose → nicotinamide adenine dinucleotide phosphate + Sorbitol in the cytosol. D-sorbitol reductase (EC 1.1.1.19, 1.1.1.2, 1.1.1.21), encoded by Akr1a1 or Akr1b1.
- nicotinamide adenine dinucleotide + Sorbitol → proton + nicotinamide adenine dinucleotide - reduced + d-fructose in the cytosol. D-sorbitol dehydrogenase (D-fructose producing) (EC 1.1.1.14, 1.1.1.15), encoded by Sord.
- atp c10h12n5o13p3 + d-fructose → proton + adp c10h12n5o10p2 + d-fructose 6-phosphate in the cytosol. hexokinase (D-fructose:ATP) (EC 2.7.1.1, 2.7.1.4), encoded by Gck or Hk1 or Hk2 or Hk3 or Hkdc1.
- itp c10h11n4o14p3 + d-fructose → proton + d-fructose 6-phosphate + idp c10h11n4o11p2 in the cytosol. Glycolysis / Glyconeogenesis EC:2.7.1.1, encoded by Hk1 or Hk2 or Hk3.
- datp c10h12n5o12p3 + d-fructose → proton + d-fructose 6-phosphate + dadp c10h12n5o9p2 in the cytosol. Glycolysis / Glyconeogenesis EC:2.7.1.1, encoded by Hk1 or Hk2 or Hk3.

Genes: Pfkp, Pfkl, Pfkm, Fpgt, Fcsk, Gmds, Gck, Hk1, Hk2, Hk3, Hkdc1, Gmppa, Gmppb, Mpi, Pmm2, Pmm1, Sord, Akr1a1, Akr1b1